Model Exported from COBRA Toolbox (hongzhonglu/yeast_GEM_multi_omics_analysis): One carbon pool by folate
Organism: Saccharomyces cerevisiae S288C
4 reactions and 3 genes.

1. 5,10-methylenetetrahydrofolate reductase (NADPH) (r_0080)
   5,10-methylenetetrahydrofolate + H+ + NADPH => 5-methyltetrahydrofolate + NADP(+)  (cytoplasm)
   Genes: MET13 or MET12
   Note: model.S(601,63) curated (PR #222)

2. methylenetetrahydrofolate dehydrogenase (NADP) (r_0732)
   5,10-methylenetetrahydrofolate + NADP(+) <=> 5,10-methenyl-THF + NADPH  (cytoplasm)
   Genes: ADE3

3. methenyltetrahydrofolate cyclohydrolase (r_0725)
   5,10-methenyl-THF + H2O <=> 10-formyl-THF + H+  (cytoplasm)
   Genes: ADE3

4. formate-tetrahydrofolate ligase (r_0446)
   ATP + formate + THF <=> 10-formyl-THF + ADP + phosphate  (cytoplasm)
   Genes: ADE3

Genes: MET13, MET12, ADE3